Path2Models BMID000000140408: Folate biosynthesis
Organism: Salmonella enterica subsp. enterica serovar Paratyphi B
22 reactions and 17 genes.
The model assigns no subsystems; reactions are grouped by the KEGG pathway of their KEGG reaction, so a group may be only a fragment of its pathway. Arrows are two-way because the pipeline did not curate directions.

- chorismate + L-glutamine <=> 4-amino-4-deoxychorismate + L-glutamate in the intracellular. chorismate:L-glutamine aminotransferase (EC 2.6.1.85), encoded by spq:SPAB_01390 or spq:SPAB_04316 or GCXI-1567 or GCXI-4483. PMID 9847135. KEGG R01716.
- ATP(3-) + tetrahydrofolyl-(Glu)n(0) + L-glutamate <=> adenosine 5'-(trihydrogen diphosphate) + phosphate + tetrahydrofolyl-(Glu)n(0) in the intracellular. Tetrahydrofolyl-[Glu](n):L-glutamate gamma-ligase (ADP-forming) (EC 6.3.2.17), encoded by spq:SPAB_00605. PMID 9847135. KEGG R04241.
- ATP(3-) + N-[4-({[(6S)-2-amino-4-oxo-3,4,5,6,7,8-hexahydropteridin-6-yl]methyl}amino)benzoyl]-L-glutamate + L-glutamate <=> adenosine 5'-(trihydrogen diphosphate) + phosphate + N-[(4-{[(2-amino-4-oxo-3,4,5,6,7,8-hexahydropteridin-6-yl)methyl]amino}phenyl)carbonyl]-L-gamma-glutamyl-L-glutamic acid + protium(1+) in the intracellular. Tetrahydrofolate:L-glutamate gamma-ligase (ADP-forming) (EC 6.3.2.17), encoded by spq:SPAB_00605. PMID 9847135. KEGG R00942.
- ATP(3-) + 4-{[(2-amino-4-oxo-3,4,7,8-tetrahydropteridin-6-yl)methyl]amino}benzoate + L-glutamate <=> adenosine 5'-(trihydrogen diphosphate) + phosphate + N-(4-{[(2-amino-4-oxo-3,4,7,8-tetrahydropteridin-6-yl)methyl]amino}benzoyl)-L-glutamate + protium(1+) in the intracellular. 7,8-dihydropteroate:L-glutamate ligase (ADP-forming) (EC 6.3.2.12), encoded by spq:SPAB_00605. PMID 9847135. KEGG R02237.
- N-[4-({[(6S)-2-amino-4-oxo-3,4,5,6,7,8-hexahydropteridin-6-yl]methyl}amino)benzoyl]-L-glutamate + adenosine 5'-{3-[1-(3-carbamoylpyridinio)-1,4-anhydro-D-ribitol-5-yl] diphosphate} <=> N-(4-{[(2-amino-4-oxo-3,4,7,8-tetrahydropteridin-6-yl)methyl]amino}benzoyl)-L-glutamate + adenosine 5'-{3-[1-(3-carbamoyl-1,4-dihydropyridin-1-yl)-1,4-anhydro-D-ribitol-5-yl] diphosphate} + H(+) in the intracellular. 5,6,7,8-tetrahydrofolate:NAD+ oxidoreductase (EC 1.5.1.3), encoded by spq:SPAB_00112. PMID 9847135. KEGG R00936.
- N-(4-{[(2-amino-4-oxo-3,4,7,8-tetrahydropteridin-6-yl)methyl]amino}benzoyl)-L-glutamate + adenosine 5'-{3-[1-(3-carbamoylpyridinio)-1,4-anhydro-D-ribitol-5-yl] diphosphate} <=> N-(4-{[(2-amino-4-oxo-3,4-dihydropteridin-6-yl)methyl]amino}benzoyl)-L-glutamate(2-) + adenosine 5'-{3-[1-(3-carbamoyl-1,4-dihydropyridin-1-yl)-1,4-anhydro-D-ribitol-5-yl] diphosphate} + H(+) in the intracellular. dihydrofolate:NAD+ oxidoreductase (EC 1.5.1.3), encoded by spq:SPAB_00112. PMID 9847135. KEGG R02235.
- N-[4-({[(6S)-2-amino-4-oxo-3,4,5,6,7,8-hexahydropteridin-6-yl]methyl}amino)benzoyl]-L-glutamate + 2 adenosine 5'-{3-[1-(3-carbamoylpyridinio)-1,4-anhydro-D-ribitol-5-yl] diphosphate} <=> N-(4-{[(2-amino-4-oxo-3,4-dihydropteridin-6-yl)methyl]amino}benzoyl)-L-glutamate(2-) + 2 adenosine 5'-{3-[1-(3-carbamoyl-1,4-dihydropyridin-1-yl)-1,4-anhydro-D-ribitol-5-yl] diphosphate} + 2 H(+) in the intracellular. 5,6,7,8-tetrahydrofolate:NAD+ oxidoreductase (EC 1.5.1.3), encoded by spq:SPAB_00112. PMID 9847135. KEGG R00937.
- N-(4-{[(2-amino-4-oxo-3,4,7,8-tetrahydropteridin-6-yl)methyl]amino}benzoyl)-L-glutamate + 2'-O-phosphonatoadenosine 5'-{3-[1-(3-carbamoylpyridinio)-1,4-anhydro-D-ribitol-5-yl] diphosphate} <=> N-(4-{[(2-amino-4-oxo-3,4-dihydropteridin-6-yl)methyl]amino}benzoyl)-L-glutamate(2-) + 2'-O-phosphonatoadenosine 5'-{3-[1-(3-carbamoyl-1,4-dihydropyridin-1-yl)-1,4-anhydro-D-ribitol-5-yl] diphosphate} + H(+) in the intracellular. dihydrofolate:NADP+ oxidoreductase (EC 1.5.1.3), encoded by spq:SPAB_00112. PMID 9847135. KEGG R02236.
- N-[4-({[(6S)-2-amino-4-oxo-3,4,5,6,7,8-hexahydropteridin-6-yl]methyl}amino)benzoyl]-L-glutamate + 2'-O-phosphonatoadenosine 5'-{3-[1-(3-carbamoylpyridinio)-1,4-anhydro-D-ribitol-5-yl] diphosphate} <=> N-(4-{[(2-amino-4-oxo-3,4,7,8-tetrahydropteridin-6-yl)methyl]amino}benzoyl)-L-glutamate + 2'-O-phosphonatoadenosine 5'-{3-[1-(3-carbamoyl-1,4-dihydropyridin-1-yl)-1,4-anhydro-D-ribitol-5-yl] diphosphate} + H(+) in the intracellular. 5,6,7,8-tetrahydrofolate:NADP+ oxidoreductase (EC 1.5.1.3), encoded by spq:SPAB_00112 or GCXI-290. PMID 9847135. KEGG R00939.
- N-(4-{[(2-amino-4-oxo-3,4-dihydropteridin-6-yl)methyl]amino}benzoyl)-L-glutamate(2-) + 2 2'-O-phosphonatoadenosine 5'-{3-[1-(3-carbamoyl-1,4-dihydropyridin-1-yl)-1,4-anhydro-D-ribitol-5-yl] diphosphate} + 2 H(+) <=> N-[4-({[(6S)-2-amino-4-oxo-3,4,5,6,7,8-hexahydropteridin-6-yl]methyl}amino)benzoyl]-L-glutamate + 2 2'-O-phosphonatoadenosine 5'-{3-[1-(3-carbamoylpyridinio)-1,4-anhydro-D-ribitol-5-yl] diphosphate} in the intracellular. 5,6,7,8-tetrahydrofolate:NADP+ oxidoreductase (EC 1.5.1.3), encoded by spq:SPAB_00112. PMID 9847135. KEGG R00940.
- 4-amino-4-deoxychorismate <=> 4-aminobenzoate + pyruvate + protium(1+) in the intracellular. 4-amino-4-deoxychorismate pyruvate-lyase (EC 4.1.3.38), encoded by spq:SPAB_02325. PMID 9847135. KEGG R05553.
- (2-amino-4-hydroxy-7,8-dihydropteridin-6-yl)methyl trihydrogen diphosphate + 4-aminobenzoate <=> diphosphate + 4-{[(2-amino-4-oxo-3,4,7,8-tetrahydropteridin-6-yl)methyl]amino}benzoate + protium(1+) in the intracellular. 2-amino-4-hydroxy-6-hydroxymethyl-7,8-dihydropteridine-diphosphate:4-aminobenzoate 2-amino-4-hydroxydihydropteridine-6-methenyltransferase (EC 2.5.1.15), encoded by spq:SPAB_04109. PMID 9847135. KEGG R03067.
- 2-amino-4-hydroxy-6-hydroxymethyl-7,8-dihydropteridine + 4-aminobenzoate <=> 4-{[(2-amino-4-oxo-3,4,7,8-tetrahydropteridin-6-yl)methyl]amino}benzoate + H2O in the intracellular. 2-amino-4-hydroxy-6-hydroxymethyl-7,8-dihydropteridine:4-aminobenzoate 2-amino-4-hydroxydihydropteridine-6-methenyltransferase (EC 2.5.1.15), encoded by spq:SPAB_04109. PMID 9847135. KEGG R03066.
- ATP(3-) + 2-amino-4-hydroxy-6-hydroxymethyl-7,8-dihydropteridine <=> 5'-O-phosphonatoadenosine + (2-amino-4-hydroxy-7,8-dihydropteridin-6-yl)methyl trihydrogen diphosphate + protium(1+) in the intracellular. ATP:2-amino-4-hydroxy-6-hydroxymethyl-7,8-dihydropteridine 6'-pyrophosphotransferase (EC 2.7.6.3), encoded by spq:SPAB_00234. PMID 9847135. KEGG R03503.
- 2,5-Diamino-6-(5'-triphosphoryl-3',4'-trihydroxy-2'-oxopentyl)-amino-4-oxopyrimidine <=> (2R,3S)-3-(2-amino-4-oxo-3,4,7,8-tetrahydropteridin-6-yl)-2,3-dihydroxypropyl tetrahydrogen triphosphate + H2O + 3 protium(1+) in the intracellular. 2-Amino-4-hydroxy-6-(erythro-1,2,3-trihydroxypropyl) dihydropteridine triphosphate hydrolase (EC 3.5.4.16), encoded by spq:SPAB_00820. PMID 9847135. KEGG R04639.
- (2R,3S)-3-(2-amino-4-oxo-3,4,7,8-tetrahydropteridin-6-yl)-2,3-dihydroxypropyl tetrahydrogen triphosphate <=> 1-(2-amino-4-oxo-3,4,5,6,7,8-hexahydropteridin-6-yl)propane-1,2-dione + triphosphoric acid in the intracellular. 2-amino-4-hydroxy-6-(erythro-1,2,3-trihydroxypropyl) dihydropteridine triphosphate lyase (EC 4.2.3.12), encoded by spq:SPAB_03659. PMID 9847135. KEGG R04286.
- N-(2,5-diamino-6-oxo-1,6-dihydropyrimidin-4-yl)-5-O-(hydroxy{[hydroxy(phosphonooxy)phosphoryl]oxy}phosphoryl)-beta-D-ribofuranosylamine + 3 protium(1+) <=> 2,5-Diamino-6-(5'-triphosphoryl-3',4'-trihydroxy-2'-oxopentyl)-amino-4-oxopyrimidine in the intracellular. 2,5-Diaminopyrimidine nucleoside triphosphate mutase (EC 3.5.4.16), encoded by spq:SPAB_00820. PMID 9847135. KEGG R05048.
- Formamidopyrimidine nucleoside triphosphate + H2O <=> N-(2,5-diamino-6-oxo-1,6-dihydropyrimidin-4-yl)-5-O-(hydroxy{[hydroxy(phosphonooxy)phosphoryl]oxy}phosphoryl)-beta-D-ribofuranosylamine + formate + 4 protium(1+) in the intracellular. formamidopyrimidine nucleoside triphosphate amidohydrolase (EC 3.5.4.16), encoded by spq:SPAB_00820. PMID 9847135. KEGG R05046.
- GTP(3-) + H2O + 3 protium(1+) <=> Formamidopyrimidine nucleoside triphosphate in the intracellular. GTP 8,9-hydrolase (EC 3.5.4.16), encoded by spq:SPAB_00820. PMID 9847135. KEGG R00428.
- GTP(3-) + H2O <=> (4aR,5aR,11aR,12aS)-8-amino-2,12,12-trihydroxy-4a,5a,6,9,11,11a,12,12a-octahydro[1,3,2]dioxaphosphinino[4',5':5,6]pyrano[3,2-g]pteridin-10(4H)-one 2-oxide + diphosphate + protium(1+) in the intracellular. GTP 8,9-lyase (cyclic pyranopterin monophosphate-forming) (EC 4.1.99.18), encoded by spq:SPAB_02712 or spq:SPAB_02714. PMID 9847135. KEGG R09394.
- (4aR,5aR,11aR,12aS)-8-amino-2,12,12-trihydroxy-4a,5a,6,9,11,11a,12,12a-octahydro[1,3,2]dioxaphosphinino[4',5':5,6]pyrano[3,2-g]pteridin-10(4H)-one 2-oxide + 2 Sulfur donor <=> [(5aR,8R,9aR)-2-amino-4-oxo-6-sulfanyl-7-sulfido-3,5,5a,8,9a,10-hexahydro-4H-pyrano[3,2-g]pteridin-8-yl]methyl phosphate in the intracellular. R09395, encoded by spq:SPAB_02710 or spq:SPAB_02711. PMID 9847135. KEGG R09395.
- 7,8-dihydroneopterin <=> glycolaldehyde + 2-amino-4-hydroxy-6-hydroxymethyl-7,8-dihydropteridine in the intracellular. 2-amino-4-hydroxy-6-(D-erythro-1,2,3-trihydroxypropyl)-7,8-dihydropteridine glycolaldehyde-lyase (EC 4.1.2.25), encoded by spq:SPAB_04001. PMID 9847135. KEGG R03504.

Genes: spq:SPAB_00112, GCXI-290, spq:SPAB_01390, spq:SPAB_04316, GCXI-1567, GCXI-4483, spq:SPAB_02325, spq:SPAB_00605, spq:SPAB_04109, spq:SPAB_00234, spq:SPAB_04001, spq:SPAB_00820, spq:SPAB_03659, spq:SPAB_02712, spq:SPAB_02714, spq:SPAB_02710, spq:SPAB_02711